Lactobacillus rhamnosus strain R709 (Tjmoutinho/Lactobacillus): Pentose phosphate pathway
Organism: Lacticaseibacillus rhamnosus
18 reactions and 26 genes.
The model file names no subsystems; reactions are grouped by the subsystem or pathway that their identifiers have in BiGG, VMH, KEGG or MetaCyc, so a group may be only a fragment of its pathway.

reaction | equation | compartment | EC | gene rule | PMID
rxn01108_c: beta-D-Glucose:NAD+ 1-oxoreductase | NAD + beta-D-Glucose <=> NADH + H+ + Gluconolactone | cytosol | 1.1.1.118, 1.1.1.47 | 47715_._276_._peg_._274 or 47715_._276_._peg_._274 | -
rxn01109_c: beta-D-Glucose:NADP+ 1-oxoreductase | NADP + beta-D-Glucose <=> NADPH + H+ + Gluconolactone | cytosol | 1.1.1.119, 1.1.1.47 | 47715_._276_._peg_._274 or 47715_._276_._peg_._274 | -
rxn00772_c: ATP:D-ribose 5-phosphotransferase | ATP + D-Ribose <=> ADP + H+ + ribose-5-phosphate | cytosol | 2.7.1.15 | 47715_._276_._peg_._1782 | -
rxn00770_c: ATP:D-ribose-5-phosphate diphosphotransferase | ATP + ribose-5-phosphate <=> AMP + H+ + PRPP | cytosol | 2.7.6.1 | 47715_._276_._peg_._1390 or 47715_._276_._peg_._2636 | -
rxn00778_c: D-Ribose 1,5-phosphomutase | Ribose 1-phosphate <=> ribose-5-phosphate | cytosol | 5.4.2.2, 5.4.2.7 | (47715_._276_._peg_._2570 or 47715_._276_._peg_._2739) or 47715_._276_._peg_._1126 | -
rxn01123_c: ATP:2-dehydro-3-deoxy-D-gluconate 6-phosphotransferase | ATP + 2-keto-3-deoxygluconate <=> ADP + H+ + 2-Keto-3-deoxy-6-phosphogluconate | cytosol | 2.7.1.178, 2.7.1.45 | 47715_._276_._peg_._1790 or 47715_._276_._peg_._846 | -
rxn03884_c: 2-dehydro-3-deoxy-D-gluconate-6-phosphate D-glyceraldehyde-3-phosphate-lyase | 2-Keto-3-deoxy-6-phosphogluconate <=> Pyruvate + Glyceraldehyde3-phosphate | cytosol | 4.1.2.-, 4.1.2.14 | (47715_._276_._peg_._1253 or 47715_._276_._peg_._1254 or 47715_._276_._peg_._2760 or 47715_._276_._peg_._2768) and (47715_._276_._peg_._1254 or 47715_._276_._peg_._2768) | -
rxn01333_c: sedoheptulose-7-phosphate:D-glyceraldehyde-3-phosphate glyceronetransferase | Glyceraldehyde3-phosphate + Sedoheptulose7-phosphate <=> D-fructose-6-phosphate + D-Erythrose4-phosphate | cytosol | 2.2.1.2 | 47715_._276_._peg_._2885 | -
rxn00784_c: 2-deoxy-D-ribose-5-phosphate acetaldehyde-lyase (D-glyceraldehyde-3-phosphate-forming) | deoxyribose-5-phosphate <=> Acetaldehyde + Glyceraldehyde3-phosphate | cytosol | 4.1.2.4 | 47715_._276_._peg_._2740 or 47715_._276_._peg_._2952 | -
rxn08647_c: ATP:(R)-glycerate 2-phosphotransferase | ATP + Glycerate <=> ADP + H+ + 2-Phospho-D-glycerate | cytosol | 2.7.1.-, 2.7.1.165, 2.7.1.31 | 47715_._276_._peg_._930 | -
rxn01986_c: 2-Deoxy-D-ribose 1-phosphate 1,5-phosphomutase | deoxyribose-1-phosphate <=> deoxyribose-5-phosphate | cytosol | 5.4.2.7 | 47715_._276_._peg_._2570 or 47715_._276_._peg_._2739 | -
rxn01987_c: Deoxyribokinase | ADP + H+ + deoxyribose-5-phosphate <=> ATP + Thyminose | cytosol | 2.7.1.15 | 47715_._276_._peg_._1782 | -
rxn01275_c: ATP:D-Gluconate 6-phosphotransferase | ATP + GLCN <=> ADP + H+ + 6-Phospho-D-gluconate | cytosol | 2.7.1.12 | 47715_._276_._peg_._2343 or 47715_._276_._peg_._2343 | -
rxn01115_c: 6-Phospho-D-gluconate:NADP+ 2-oxidoreductase (decarboxylating) | NADP + 6-Phospho-D-gluconate => NADPH + CO2 + D-Ribulose5-phosphate | cytosol | 1.1.1.351, 1.1.1.44 | 47715_._276_._peg_._2344 or 47715_._276_._peg_._526 | -
rxn01116_c: D-Ribulose-5-phosphate 3-epimerase | D-Ribulose5-phosphate <=> D-Xylulose5-phosphate | cytosol | 5.1.3.1 | 47715_._276_._peg_._587 or (47715_._276_._peg_._124 or 47715_._276_._peg_._2033) | -
rxn01187_c: D-Xylulose 5-phosphate D-glyceraldehyde-3-phosphate-lyase (adding phosphate; acetyl-phosphate-forming) | Phosphate + D-Xylulose5-phosphate => H2O + Glyceraldehyde3-phosphate + Acetylphosphate | cytosol | 4.1.2.22, 4.1.2.9 | 47715_._276_._peg_._2415 | -
rxn01975_c: beta-D-Glucose-6-phosphate:NADP+ 1-oxoreductase | NADP + beta-D-Glucose 6-phosphate <=> NADPH + H+ + 6-phospho-D-glucono-1-5-lactone | cytosol | 1.1.1.49 | 47715_._276_._peg_._765 | -
rxn01476_c: 6-Phospho-D-glucono-1,5-lactone lactonohydrolase | H2O + 6-phospho-D-glucono-1-5-lactone => H+ + 6-Phospho-D-gluconate | cytosol | 3.1.1.31 | 47715_._276_._peg_._1215 | -